Lipopolysaccharide biosynthesis in Myxococcus xanthus (strain DK 1622)
Subsystem of Path2Models BMID000000140860, a genome-scale metabolic model of Myxococcus xanthus (strain DK 1622). It holds 12 reactions and 18 genes.
The model assigns no subsystems; reactions are grouped by the KEGG pathway of their KEGG reaction, so a group may be only a fragment of its pathway. Arrows are two-way because the pipeline did not curate directions.

1. R05146 (MNXR37169_i), EC 2.3.1.-
   (KDO)2-(lauroyl)-lipid IVA + holo-[acyl-carrier protein] <=> a dodecanoyl-[acp] + (KDO)2-lipid IVA  (intracellular)
   Genes: MXAN_RS05080 or MXAN_RS34665

2. CMP-3-deoxy-D-manno-oct-2-ulosonate:(KDO)-lipid IVA 3-deoxy-D-manno-oct-2-ulosonate transferase (MNXR3620_i), EC 2.4.99.13
   H(+) + CMP + (KDO)2-lipid IVA <=> (KDO)-lipid IVA + CMP-3-deoxy-D-manno-octulosonate  (intracellular)
   Genes: MXAN_RS22900

3. CTP:3-deoxy-D-manno-octulosonate cytidylyltransferase (MNXR3174_i), EC 2.7.7.38
   H(+) + diphosphate(3-) + CMP-3-deoxy-D-manno-octulosonate <=> CTP(3-) + 3-deoxy-D-manno-octulosonate  (intracellular)
   Genes: kdsB or MetaCyc_GIWU_1088_MONOMER or MetaCyc_GIWU_4678_MONOMER

4. 3-Deoxy-D-manno-octulosonate-8-phosphate 8-phosphohydrolase (MNXR3175_i), EC 3.1.3.45
   phosphate + 3-deoxy-D-manno-octulosonate <=> 8-phosphonato-3-deoxy-D-manno-oct-2-ulosonate(3-) + H2O  (intracellular)
   Genes: MXAN_RS05255 or MetaCyc_GIWU_1082_MONOMER

5. phosphoenolpyruvate:D-arabinose-5-phosphate C-(1-carboxyvinyl)transferase (phosphate-hydrolysing, 2-carboxy-2-oxoethyl-forming) (MNXR3176_i), EC 2.5.1.55, 4.1.2.16
   D-arabinose 5-phosphate + H2O + phosphoenolpyruvate <=> 8-phosphonato-3-deoxy-D-manno-oct-2-ulosonate(3-) + phosphate  (intracellular)
   Genes: kdsA or MetaCyc_GIWU_1083_MONOMER

6. CMP-3-deoxy-D-manno-oct-2-ulosonate:lipid IVA 3-deoxy-D-manno-oct-2-ulosonate transferase (MNXR3619_i), EC 2.4.99.12
   H(+) + (KDO)-lipid IVA + CMP <=> lipid IVA(4-) + CMP-3-deoxy-D-manno-octulosonate  (intracellular)
   Genes: MXAN_RS22900

7. ATP:2,3,2',3'-tetrakis(3-hydroxytetradecanoyl)-D-glucosaminyl-beta-D-1,6-glucosaminyl-alpha-phosphate 4-O'-phosphotransferase (MNXR5010_i), EC 2.7.1.130
   H(+) + lipid IVA(4-) + ADP <=> lipid A disaccharide + ATP  (intracellular)
   Genes: lpxK or MetaCyc_GIWU_4675_MONOMER

8. UDP-2,3-bis(3-hydroxytetradecanoyl)glucosamine:2,3-bis-(3-hydroxytetradecanoyl)-alpha-D-glucosaminyl-1-phosphate 2,3-bis(3-hydroxytetradecanoyl)-glucosaminyltransferase (MNXR55674_i), EC 2.4.1.182
   H(+) + lipid A disaccharide + UDP <=> UDP-2,3-bis(3-hydroxytetradecanoyl)-D-glucosamine(2-) + lipid X(2-)  (intracellular)
   Genes: lpxB or MetaCyc_GIWU_4682_MONOMER

9. UDP-2,3-bis[(3R)-3-hydroxymyristoyl]-alpha-D-glucosamine 2,3-bis[(3R)-3-hydroxymyristoyl]-beta-D-glucosaminyl 1-phosphate phosphohydrolase (MNXR5314_i), EC 3.6.1.54
   2 H(+) + lipid X(2-) + UMP(2-) <=> UDP-2,3-bis(3-hydroxytetradecanoyl)-D-glucosamine(2-) + H2O  (intracellular)

10. (3R)-3-hydroxymyristoyl-[acyl-carrier protein]:UDP-3-O-[(3R)-3-hydroxymyristoyl]-alpha-D-glucosamine N-acetyltransferase (MNXR36061_i), EC 2.3.1.191
   UDP-2,3-bis(3-hydroxytetradecanoyl)-D-glucosamine(2-) + holo-[acyl-carrier protein] <=> (3R)-3-Hydroxytetradecanoyl-[acyl-carrier protein] + UDP-3-O-[(3R)-3-hydroxytetradecanoyl]-D-glucosamine(1-)  (intracellular)
   Genes: lpxD

11. (R)-3-Hydroxytetradecanoly-[acyl-carrier-protein]:UDP-N-acetyl-glucosamine 3-O-(3-hydroxytetradecanoyl)transferase (MNXR36064_i), EC 2.3.1.129
   UDP-3-O-[(3R)-3-hydroxytetradecanoyl]-N-acetyl-alpha-D-glucosamine + holo-[acyl-carrier protein] <=> (3R)-3-Hydroxytetradecanoyl-[acyl-carrier protein] + UDP-N-acetyl-alpha-D-glucosamine(2-)  (intracellular)
   Genes: lpxA

12. UDP-3-O-[(3R)-3-hydroxymyristoyl]-N-acetylglucosamine amidohydrolase (MNXR56025_i), EC 3.5.1.108
   H2O + UDP-3-O-[(3R)-3-hydroxytetradecanoyl]-N-acetyl-alpha-D-glucosamine <=> UDP-3-O-[(3R)-3-hydroxytetradecanoyl]-D-glucosamine(1-) + acetate  (intracellular)
   Genes: lpxC or MetaCyc_GIWU_4931_MONOMER

Genes: kdsB, MetaCyc_GIWU_1088_MONOMER, MetaCyc_GIWU_4678_MONOMER, MXAN_RS05255, MetaCyc_GIWU_1082_MONOMER, lpxK, MetaCyc_GIWU_4675_MONOMER, lpxB, MetaCyc_GIWU_4682_MONOMER, MXAN_RS05080, MXAN_RS34665, MXAN_RS22900, kdsA, MetaCyc_GIWU_1083_MONOMER, lpxD, lpxC, MetaCyc_GIWU_4931_MONOMER, lpxA